Model Exported from COBRA Toolbox (ashi198/GSMM_internship): Biotin metabolism
Organism: an organism or community that the file does not name
4 reactions and 7 genes.

- L-alanine + H+ + Pimeloyl-CoA ⇌ 8-Amino-7-oxononanoate + CO2 + CoA in the cytoplasm. 8-amino-7-oxononanoate synthase (EC 2.3.1.47), encoded by fig|6666666.1014822.peg.4572.
- 8-Amino-7-oxononanoate + S-Adenosyl-L-methionine ⇌ S-Adenosyl-4-methylthio-2-oxobutanoate + 7,8-Diaminononanoate in the cytoplasm. adenosylmethionine-8-amino-7-oxononanoate transaminase (EC 2.6.1.62), encoded by fig|6666666.1014822.peg.4570.
- Holocarboxylase (biotin covalent bound to Lys residue of apoC) + ATP + Bicarbonate → ADP + Carboxybiotin-carboxyl-carrier protein + H+ + phosphate in the cytoplasm. biotin-carboxyl-carrier-protein:carbon-dioxide ligase (ADP-forming), encoded by (fig|6666666.1014822.peg.4 and unknown gene and fig) or (6666666.1014822.peg.32 and fig) or 6666666.1014822.peg.31.
- S-Adenosyl-L-methionine + Dethiobiotin + Sulfur → Biotin + 5-Deoxyadenosine + H+ + L-methionine in the cytoplasm. Biotin synthase (EC 2.8.1.6), encoded by fig|6666666.1014822.peg.4571.